# Cardiolipin Biosynthesis CL(i-12:0/18:2(9Z,11Z)/22:0/i-24:0) (SMP0242124)

Organism: Homo sapiens
Category: Metabolite Pathway / Metabolic

## Description
Cardiolipin (CL) is an important component of the inner mitochondrial membrane where it constitutes about 20% of the total lipid composition. It is essential for the optimal function of numerous enzymes that are involved in mitochondrial energy metabolism (Wikipedia). Cardiolipin biosynthesis occurs mainly in the mitochondria, but there also exists an alternative synthesis route for CDP-diacylglycerol that takes place in the endoplasmic reticulum. This second route may supplement this pathway. All membrane-localized enzymes are coloured dark green in the image. First, dihydroxyacetone phosphate (or glycerone phosphate) from glycolysis is used by the cytosolic enzyme glycerol-3-phosphate dehydrogenase [NAD(+)] to synthesize sn-glycerol 3-phosphate. Second, the mitochondrial outer membrane enzyme glycerol-3-phosphate acyltransferase esterifies an acyl-group to the sn-1 position of sn-glycerol 3-phosphate to form 1-acyl-sn-glycerol 3-phosphate (lysophosphatidic acid or LPA). Third, the enzyme 1-acyl-sn-glycerol-3-phosphate acyltransferase converts LPA into phosphatidic acid (PA or 1,2-diacyl-sn-glycerol 3-phosphate) by esterifying an acyl-group to the sn-2 position of the glycerol backbone. PA is then transferred to the inner mitochondrial membrane to continue cardiolipin synthesis. Fourth, magnesium-dependent phosphatidate cytidylyltransferase catalyzes the conversion of PA into CDP-diacylglycerol. Fifth, CDP-diacylglycerol--glycerol-3-phosphate 3-phosphatidyltransferase synthesizes phosphatidylglycerophosphate (PGP). Sixth, phosphatidylglycerophosphatase and protein-tyrosine phosphatase dephosphorylates PGP to form phosphatidylglycerol (PG). Last, cardiolipin synthase catalyzes the synthesis of cardiolipin by transferring a phosphatidyl group from a second CDP-diacylglycerol to PG. It requires a divalent metal cation cofactor.

## Proteins
Glycerol-3-phosphate dehydrogenase [NAD(+)], cytoplasmic (GPD1, P21695); 1-Acyl-sn-glycerol-3-phosphate acyltransferase epsilon (AGPAT5, Q9NUQ2); Phosphatidate cytidylyltransferase 2 (CDS2, O95674); CDP-diacylglycerol--glycerol-3-phosphate 3-phosphatidyltransferase, mitochondrial (PGS1, Q32NB8); Phosphatidylglycerophosphatase and protein-tyrosine phosphatase 1 (PTPMT1, Q8WUK0); Cardiolipin synthase (CRLS1, Q9UJA2); Glycerol-3-phosphate acyltransferase

## Genes in the diagram
GPAM

## Metabolites
(9Z,11Z)-Octadecadienoyl-CoA; CDP-DG(i-12:0/18:2(9Z,11Z)); Coenzyme A; Cytidine monophosphate; Cytidine triphosphate; Dihydroxyacetone phosphate; Glycerol 3-phosphate; Hydrogen Ion; Isododecanoyl-CoA; LysoPA(i-12:0/0:0); NAD; NADH; PA(i-12:0/18:2(9Z,11Z)); PG(16:0/16:0); PGP(i-12:0/18:2(9Z,11Z)); Phosphate; Pyrophosphate; Water

## Reactions among these elements
1. Dihydroxyacetone phosphate + NADH => Glycerol 3-phosphate + NAD; catalyst: Glycerol-3-phosphate dehydrogenase [NAD(+)], cytoplasmic (GPD1)
2. Isododecanoyl-CoA + Glycerol 3-phosphate => Coenzyme A + LysoPA(i-12:0/0:0); catalyst: Glycerol-3-phosphate acyltransferase (GPAM)
3. LysoPA(i-12:0/0:0) + (9Z,11Z)-Octadecadienoyl-CoA => PA(i-12:0/18:2(9Z,11Z)) + Coenzyme A; catalyst: 1-Acyl-sn-glycerol-3-phosphate acyltransferase epsilon (AGPAT5)
4. Cytidine triphosphate + PA(i-12:0/18:2(9Z,11Z)) => Pyrophosphate + CDP-DG(i-12:0/18:2(9Z,11Z)); catalyst: Phosphatidate cytidylyltransferase 2 (CDS2)
5. CDP-DG(i-12:0/18:2(9Z,11Z)) + Glycerol 3-phosphate => PGP(i-12:0/18:2(9Z,11Z)) + Cytidine monophosphate; catalyst: CDP-diacylglycerol--glycerol-3-phosphate 3-phosphatidyltransferase, mitochondrial (PGS1)

## References
PMID 16678169, PMID 21173190, PMID 22409430, PMID 16460752, PMID 24549054, PMID 7772607, PMID 14702039, PMID 17974005